D-Glutamine and D-glutamate metabolism in Clostridium sporogenes ATCC 15579
Subsystem of . (ModelSEED/MicrobiomeNotebooks), a genome-scale metabolic model of Clostridium sporogenes ATCC 15579. It holds 3 reactions and 4 genes.
The model file names no subsystems; reactions are grouped by the subsystem or pathway that their identifiers have in BiGG, VMH, KEGG or MetaCyc, so a group may be only a fragment of its pathway.

1. UDP-N-acetylmuramate:L-alanine ligase (ADP-forming) (rxn02286_c0), EC 6.3.2.8
   ATP + L-Alanine + UDP-MurNAc -> ADP + Phosphate + H+ + UDP-N-acetylmuramoyl-L-alanine  (cytosol)
   Genes: IBJDOL_16210 or IBJDOL_18480

2. UDP-N-acetylmuramoyl-L-alanine:D-glutamate ligase(ADP-forming) (rxn02008_c0), EC 6.3.2.9
   ATP + D-Glutamate + UDP-N-acetylmuramoyl-L-alanine -> ADP + Phosphate + H+ + UDP-N-acetylmuramoyl-L-alanyl-D-glutamate  (cytosol)
   Genes: IBJDOL_18285

3. glutamate racemase (rxn00193_c0), EC 5.1.1.3
   L-Glutamate <-> D-Glutamate  (cytosol)
   Genes: IBJDOL_18555